One subsystem of Sphingomonas_sp__Leaf34_SEED_model (roschlec/phdproject), a genome-scale metabolic model of Sphingomonas sp. Leaf34: 9 reactions and 6 genes.
The model file names no subsystems; reactions are grouped by the subsystem or pathway that their identifiers have in BiGG, VMH, KEGG or MetaCyc, so a group may be only a fragment of its pathway.

reaction | equation | compartment | EC | gene rule | PMID
D ribulose 5 phosphate formate lyase L 3 4 dihydroxybutan 2 one 4 phosphate forming | D-Ribulose5-phosphate → Formate + H+ + 3-4-dihydroxy-2-butanone4-phosphate | cytosol_0 | 4.1.99.12 | (fig|1736216.4.peg.1045 or fig|1736216.4.peg.972) and (fig|1736216.4.peg.1045 or fig|1736216.4.peg.972) | -
5 amino 6 D ribitylaminouracil butanedionetransferase | 4--1-D-Ribitylamino-5-aminouracil + 3-4-dihydroxy-2-butanone4-phosphate ⇌ 2 H2O + Phosphate + H+ + 6-7-Dimethyl-8--1-D-ribityllumazine | cytosol_0 | 2.5.1.78 | fig|1736216.4.peg.973 | -
6 7 Dimethyl 8 1 D ribityllumazine 6 7 dimethyl 8 1 D ribityllumazine 2 3 butanediyltransferase | H+ + 2 6-7-Dimethyl-8--1-D-ribityllumazine → Riboflavin + 4--1-D-Ribitylamino-5-aminouracil | cytosol_0 | 2.5.1.9 | fig|1736216.4.peg.971 | -
ATP:riboflavin 5'-phosphotransferase | ATP + Riboflavin ⇌ ADP + FMN + H+ | cytosol_0 | 2.7.1.26 | fig|1736216.4.peg.3013 and fig|1736216.4.peg.3013 | -
ATP:FMN adenylyltransferase | ATP + FMN → PPi + FAD | cytosol_0 | 2.7.7.2 | fig|1736216.4.peg.3013 and fig|1736216.4.peg.3013 | -
GTP 7 8 8 9 dihydrolase diphosphate forming | 3 H2O + GTP → PPi + Formate + 3 H+ + 2,5-Diamino-6-(5'-phosphoribosylamino)-4-pyrimidineone | cytosol_0 | 3.5.4.25 | fig|1736216.4.peg.1045 or fig|1736216.4.peg.972 | -
2 5 Diamino 6 hydroxy 4 5 phosphoribosylamino pyrimidine 2 aminohydrolase | H2O + H+ + 2,5-Diamino-6-(5'-phosphoribosylamino)-4-pyrimidineone → NH3 + 5-Amino-6--5-phosphoribosylaminouracil | cytosol_0 | 3.5.4.26 | fig|1736216.4.peg.970 and fig|1736216.4.peg.970 | -
5-amino-6-(5-phosphoribitylamino)uracil:NADP+ 1'-oxidoreductase | NADP + 5-Amino-6--5-phosphoribitylaminouracil ⇌ NADPH + H+ + 5-Amino-6--5-phosphoribosylaminouracil | cytosol_0 | 1.1.1.193 | fig|1736216.4.peg.970 or fig|1736216.4.peg.970 | -
pyrimidine phosphatase | 5-Amino-6--5-phosphoribitylaminouracil + H2O → Phosphate + 4--1-D-Ribitylamino-5-aminouracil | cytosol_0 | 3.1.3.-, 3.1.3.104 | unknown gene | -

Subsystem: Riboflavin metabolism